A KEGG organism pathway
Organism: Sulfitobacter mediterraneus (Prokaryotes > Bacteria > Alphaproteobacteria > Sulfitobacter)
Projected from a reference pathway through KEGG orthologs, so not all of it need apply to this organism.

[Reaction sequence 1]
Step 1: Acetyl-[acyl-carrier protein] + Malonyl-[acyl-carrier protein] => Acetoacetyl-[acp]. Acetyl-[acyl-carrier protein] + Malonyl-[acyl-carrier protein] <=> Acetoacetyl-[acp] + CO2 + Acyl-carrier protein (R04355, EC 2.3.1.179, 2.3.1.41). Catalysed by 3-oxoacyl-[acyl-carrier-protein] synthase I: fabB (JNX03_09115); 3-oxoacyl-[acyl-carrier-protein] synthase II: fabF (JNX03_02850).
Step 2: Acetoacetyl-[acp] => (3R)-3-Hydroxybutanoyl-[acyl-carrier protein]. (3R)-3-Hydroxybutanoyl-[acyl-carrier protein] + NADP+ <=> Acetoacetyl-[acp] + NADPH + H+ (R04533, EC 1.1.1.100). Catalysed by 3-oxoacyl-[acyl-carrier protein] reductase: fabG (JNX03_02835), JNX03_06080, JNX03_12655, JNX03_13045, JNX03_16890, JNX03_17070.
Step 3: (3R)-3-Hydroxybutanoyl-[acyl-carrier protein] => But-2-enoyl-[acyl-carrier protein]. (3R)-3-Hydroxybutanoyl-[acyl-carrier protein] <=> But-2-enoyl-[acyl-carrier protein] + H2O (R04428, EC 4.2.1.59). Catalysed by 3-hydroxyacyl-[acyl-carrier protein] dehydratase / trans-2-decenoyl-[acyl-carrier protein] isomerase: fabA (JNX03_09105); 3-hydroxyacyl-[acyl-carrier-protein] dehydratase: fabZ (JNX03_03830).
Step 4: But-2-enoyl-[acyl-carrier protein] => Butyryl-[acp]. Butyryl-[acp] + NAD+ <=> But-2-enoyl-[acyl-carrier protein] + NADH + H+ (R04429, EC 1.3.1.9). Catalysed by enoyl-[acyl-carrier protein] reductase I: fabI (JNX03_05715), JNX03_09120, fabI (JNX03_19320). Alternatively: Butyryl-[acp] + NADP+ <=> But-2-enoyl-[acyl-carrier protein] + NADPH + H+ (R04430, EC 1.3.1.10). Catalysed by enoyl-[acyl-carrier protein] reductase I: fabI, JNX03_09120.
Step 5: Butyryl-[acp] + Malonyl-[acyl-carrier protein] => 3-Oxohexanoyl-[acp]. Butyryl-[acp] + Malonyl-[acyl-carrier protein] <=> 3-Oxohexanoyl-[acp] + CO2 + Acyl-carrier protein (R04952, EC 2.3.1.179, 2.3.1.41). Catalysed by 3-oxoacyl-[acyl-carrier-protein] synthase I: fabB; 3-oxoacyl-[acyl-carrier-protein] synthase II: fabF.
Step 6: 3-Oxohexanoyl-[acp] => (3R)-3-Hydroxyhexanoyl-[acyl-carrier protein]. (3R)-3-Hydroxyhexanoyl-[acyl-carrier protein] + NADP+ <=> 3-Oxohexanoyl-[acp] + NADPH + H+ (R04953, EC 1.1.1.100). Catalysed by 3-oxoacyl-[acyl-carrier protein] reductase: fabG, JNX03_06080, JNX03_12655, JNX03_13045, JNX03_16890, JNX03_17070.
Step 7: (3R)-3-Hydroxyhexanoyl-[acyl-carrier protein] => trans-Hex-2-enoyl-[acp]. (3R)-3-Hydroxyhexanoyl-[acyl-carrier protein] <=> trans-Hex-2-enoyl-[acp] + H2O (R04954, EC 4.2.1.59). Catalysed by 3-hydroxyacyl-[acyl-carrier protein] dehydratase / trans-2-decenoyl-[acyl-carrier protein] isomerase: fabA; 3-hydroxyacyl-[acyl-carrier-protein] dehydratase: fabZ.
Step 8: trans-Hex-2-enoyl-[acp] => Hexanoyl-[acp]. Hexanoyl-[acp] + NAD+ <=> trans-Hex-2-enoyl-[acp] + NADH + H+ (R04955, EC 1.3.1.9). Catalysed by enoyl-[acyl-carrier protein] reductase I: fabI, JNX03_09120. Alternatively: Hexanoyl-[acp] + NADP+ <=> trans-Hex-2-enoyl-[acp] + NADPH + H+ (R04956, EC 1.3.1.10). Catalysed by enoyl-[acyl-carrier protein] reductase I: fabI, JNX03_09120.
Step 9: Hexanoyl-[acp] + Malonyl-[acyl-carrier protein] => 3-Oxooctanoyl-[acp]. Hexanoyl-[acp] + Malonyl-[acyl-carrier protein] <=> 3-Oxooctanoyl-[acp] + CO2 + Acyl-carrier protein (R04957, EC 2.3.1.179, 2.3.1.41). Catalysed by 3-oxoacyl-[acyl-carrier-protein] synthase I: fabB; 3-oxoacyl-[acyl-carrier-protein] synthase II: fabF.
Step 10: 3-Oxooctanoyl-[acp] => (3R)-3-Hydroxyoctanoyl-[acyl-carrier protein]. (3R)-3-Hydroxyoctanoyl-[acyl-carrier protein] + NADP+ <=> 3-Oxooctanoyl-[acp] + NADPH + H+ (R04536, EC 1.1.1.100). Catalysed by 3-oxoacyl-[acyl-carrier protein] reductase: fabG, JNX03_06080, JNX03_12655, JNX03_13045, JNX03_16890, JNX03_17070.
Step 11: (3R)-3-Hydroxyoctanoyl-[acyl-carrier protein] => trans-Oct-2-enoyl-[acp]. (3R)-3-Hydroxyoctanoyl-[acyl-carrier protein] <=> trans-Oct-2-enoyl-[acp] + H2O (R04537, EC 4.2.1.59). Catalysed by 3-hydroxyacyl-[acyl-carrier protein] dehydratase / trans-2-decenoyl-[acyl-carrier protein] isomerase: fabA; 3-hydroxyacyl-[acyl-carrier-protein] dehydratase: fabZ.
Step 12: trans-Oct-2-enoyl-[acp] => Octanoyl-[acp]. Octanoyl-[acp] + NAD+ <=> trans-Oct-2-enoyl-[acp] + NADH + H+ (R04958, EC 1.3.1.9). Catalysed by enoyl-[acyl-carrier protein] reductase I: fabI, JNX03_09120. Alternatively: Octanoyl-[acp] + NADP+ <=> trans-Oct-2-enoyl-[acp] + NADPH + H+ (R04959, EC 1.3.1.10). Catalysed by enoyl-[acyl-carrier protein] reductase I: fabI, JNX03_09120.
Step 13: Octanoyl-[acp] + Malonyl-[acyl-carrier protein] => 3-Oxodecanoyl-[acp]. Octanoyl-[acp] + Malonyl-[acyl-carrier protein] <=> 3-Oxodecanoyl-[acp] + CO2 + Acyl-carrier protein (R04960, EC 2.3.1.179, 2.3.1.41). Catalysed by 3-oxoacyl-[acyl-carrier-protein] synthase I: fabB; 3-oxoacyl-[acyl-carrier-protein] synthase II: fabF.
Step 14: 3-Oxodecanoyl-[acp] => (3R)-3-Hydroxydecanoyl-[acyl-carrier protein]. (3R)-3-Hydroxydecanoyl-[acyl-carrier protein] + NADP+ <=> 3-Oxodecanoyl-[acp] + NADPH (R04534, EC 1.1.1.100). Catalysed by 3-oxoacyl-[acyl-carrier protein] reductase: fabG, JNX03_06080, JNX03_12655, JNX03_13045, JNX03_16890, JNX03_17070.
Step 15: (3R)-3-Hydroxydecanoyl-[acyl-carrier protein] => trans-Dec-2-enoyl-[acp]. (3R)-3-Hydroxydecanoyl-[acyl-carrier protein] <=> trans-Dec-2-enoyl-[acp] + H2O (R04535, EC 4.2.1.59). Catalysed by 3-hydroxyacyl-[acyl-carrier protein] dehydratase / trans-2-decenoyl-[acyl-carrier protein] isomerase: fabA; 3-hydroxyacyl-[acyl-carrier-protein] dehydratase: fabZ.
Step 16: trans-Dec-2-enoyl-[acp] => Decanoyl-[acp]. Decanoyl-[acp] + NAD+ <=> trans-Dec-2-enoyl-[acp] + NADH + H+ (R04961, EC 1.3.1.9). Catalysed by enoyl-[acyl-carrier protein] reductase I: fabI, JNX03_09120. Alternatively: Decanoyl-[acp] + NADP+ <=> trans-Dec-2-enoyl-[acp] + NADPH + H+ (R04962, EC 1.3.1.10). Catalysed by enoyl-[acyl-carrier protein] reductase I: fabI, JNX03_09120.
Step 17: Decanoyl-[acp] + Malonyl-[acyl-carrier protein] => 3-Oxododecanoyl-[acp]. Decanoyl-[acp] + Malonyl-[acyl-carrier protein] <=> 3-Oxododecanoyl-[acp] + CO2 + Acyl-carrier protein (R04963, EC 2.3.1.179, 2.3.1.41). Catalysed by 3-oxoacyl-[acyl-carrier-protein] synthase I: fabB; 3-oxoacyl-[acyl-carrier-protein] synthase II: fabF.
Step 18: 3-Oxododecanoyl-[acp] => (3R)-3-Hydroxydodecanoyl-[acyl-carrier protein]. (3R)-3-Hydroxydodecanoyl-[acyl-carrier protein] + NADP+ <=> 3-Oxododecanoyl-[acp] + NADPH + H+ (R04964, EC 1.1.1.100). Catalysed by 3-oxoacyl-[acyl-carrier protein] reductase: fabG, JNX03_06080, JNX03_12655, JNX03_13045, JNX03_16890, JNX03_17070.
Step 19: (3R)-3-Hydroxydodecanoyl-[acyl-carrier protein] => trans-Dodec-2-enoyl-[acp]. (3R)-3-Hydroxydodecanoyl-[acyl-carrier protein] <=> trans-Dodec-2-enoyl-[acp] + H2O (R04965, EC 4.2.1.59). Catalysed by 3-hydroxyacyl-[acyl-carrier protein] dehydratase / trans-2-decenoyl-[acyl-carrier protein] isomerase: fabA; 3-hydroxyacyl-[acyl-carrier-protein] dehydratase: fabZ.
Step 20: trans-Dodec-2-enoyl-[acp] => Dodecanoyl-[acyl-carrier protein]. Dodecanoyl-[acyl-carrier protein] + NAD+ <=> trans-Dodec-2-enoyl-[acp] + NADH + H+ (R04724, EC 1.3.1.9). Catalysed by enoyl-[acyl-carrier protein] reductase I: fabI, JNX03_09120. Alternatively: Dodecanoyl-[acyl-carrier protein] + NADP+ <=> trans-Dodec-2-enoyl-[acp] + NADPH + H+ (R04725, EC 1.3.1.10). Catalysed by enoyl-[acyl-carrier protein] reductase I: fabI, JNX03_09120.
Step 21: Dodecanoyl-[acyl-carrier protein] + Malonyl-[acyl-carrier protein] => 3-Oxotetradecanoyl-[acp]. Dodecanoyl-[acyl-carrier protein] + Malonyl-[acyl-carrier protein] <=> 3-Oxotetradecanoyl-[acp] + CO2 + Acyl-carrier protein (R04726, EC 2.3.1.179, 2.3.1.41). Catalysed by 3-oxoacyl-[acyl-carrier-protein] synthase I: fabB; 3-oxoacyl-[acyl-carrier-protein] synthase II: fabF.
Step 22: 3-Oxotetradecanoyl-[acp] => (3R)-3-Hydroxytetradecanoyl-[acyl-carrier protein]. (3R)-3-Hydroxytetradecanoyl-[acyl-carrier protein] + NADP+ <=> 3-Oxotetradecanoyl-[acp] + NADPH + H+ (R04566, EC 1.1.1.100). Catalysed by 3-oxoacyl-[acyl-carrier protein] reductase: fabG, JNX03_06080, JNX03_12655, JNX03_13045, JNX03_16890, JNX03_17070.
Step 23: (3R)-3-Hydroxytetradecanoyl-[acyl-carrier protein] => trans-Tetradec-2-enoyl-[acp]. (3R)-3-Hydroxytetradecanoyl-[acyl-carrier protein] <=> trans-Tetradec-2-enoyl-[acp] + H2O (R04568, EC 4.2.1.59). Catalysed by 3-hydroxyacyl-[acyl-carrier protein] dehydratase / trans-2-decenoyl-[acyl-carrier protein] isomerase: fabA; 3-hydroxyacyl-[acyl-carrier-protein] dehydratase: fabZ.
Step 24: trans-Tetradec-2-enoyl-[acp] => Tetradecanoyl-[acp]. Tetradecanoyl-[acp] + NAD+ <=> trans-Tetradec-2-enoyl-[acp] + NADH + H+ (R04966, EC 1.3.1.9). Catalysed by enoyl-[acyl-carrier protein] reductase I: fabI, JNX03_09120. Alternatively: Tetradecanoyl-[acp] + NADP+ <=> trans-Tetradec-2-enoyl-[acp] + NADPH + H+ (R04967, EC 1.3.1.10). Catalysed by enoyl-[acyl-carrier protein] reductase I: fabI, JNX03_09120.
Step 25: Tetradecanoyl-[acp] + Malonyl-[acyl-carrier protein] => 3-Oxohexadecanoyl-[acp]. Tetradecanoyl-[acp] + Malonyl-[acyl-carrier protein] <=> 3-Oxohexadecanoyl-[acp] + CO2 + Acyl-carrier protein (R04968, EC 2.3.1.179, 2.3.1.41). Catalysed by 3-oxoacyl-[acyl-carrier-protein] synthase I: fabB; 3-oxoacyl-[acyl-carrier-protein] synthase II: fabF.
Step 26: 3-Oxohexadecanoyl-[acp] => (3R)-3-Hydroxypalmitoyl-[acyl-carrier protein]. (3R)-3-Hydroxypalmitoyl-[acyl-carrier protein] + NADP+ <=> 3-Oxohexadecanoyl-[acp] + NADPH + H+ (R04543, EC 1.1.1.100). Catalysed by 3-oxoacyl-[acyl-carrier protein] reductase: fabG, JNX03_06080, JNX03_12655, JNX03_13045, JNX03_16890, JNX03_17070.
Step 27: (3R)-3-Hydroxypalmitoyl-[acyl-carrier protein] => trans-Hexadec-2-enoyl-[acp]. (3R)-3-Hydroxypalmitoyl-[acyl-carrier protein] <=> trans-Hexadec-2-enoyl-[acp] + H2O (R04544, EC 4.2.1.59). Catalysed by 3-hydroxyacyl-[acyl-carrier protein] dehydratase / trans-2-decenoyl-[acyl-carrier protein] isomerase: fabA; 3-hydroxyacyl-[acyl-carrier-protein] dehydratase: fabZ.
Step 28: trans-Hexadec-2-enoyl-[acp] => Hexadecanoyl-[acp]. Hexadecanoyl-[acp] + NAD+ <=> trans-Hexadec-2-enoyl-[acp] + NADH + H+ (R04969, EC 1.3.1.9). Catalysed by enoyl-[acyl-carrier protein] reductase I: fabI, JNX03_09120. Alternatively: Hexadecanoyl-[acp] + NADP+ <=> trans-Hexadec-2-enoyl-[acp] + NADPH + H+ (R04970, EC 1.3.1.10). Catalysed by enoyl-[acyl-carrier protein] reductase I: fabI, JNX03_09120.

[Reaction sequence 2]
Step 1: Palmitoyl-CoA => trans-Hexadec-2-enoyl-CoA. Palmitoyl-CoA + FAD <=> trans-Hexadec-2-enoyl-CoA + FADH2 (R01279, EC 1.3.8.7, 1.3.8.8). Catalysed by acyl-CoA dehydrogenase: JNX03_13680, JNX03_19650; long-chain-acyl-CoA dehydrogenase: JNX03_09300.
Step 2: trans-Hexadec-2-enoyl-CoA <=> (S)-3-Hydroxyhexadecanoyl-CoA. (S)-3-Hydroxyhexadecanoyl-CoA <=> trans-Hexadec-2-enoyl-CoA + H2O (R04738, EC 4.2.1.17). Catalysed by 3-hydroxyacyl-CoA dehydrogenase / enoyl-CoA hydratase / 3-hydroxybutyryl-CoA epimerase: JNX03_09315.
Step 3: (S)-3-Hydroxyhexadecanoyl-CoA <=> 3-Oxopalmitoyl-CoA. (S)-3-Hydroxyhexadecanoyl-CoA + NAD+ <=> 3-Oxopalmitoyl-CoA + NADH + H+ (R04737, EC 1.1.1.35). Catalysed by 3-hydroxyacyl-CoA dehydrogenase / enoyl-CoA hydratase / 3-hydroxybutyryl-CoA epimerase: JNX03_09315; 3-hydroxyacyl-CoA dehydrogenase: JNX03_16420, JNX03_19640.
Step 4: 3-Oxopalmitoyl-CoA <=> Tetradecanoyl-CoA + Acetyl-CoA. Tetradecanoyl-CoA + Acetyl-CoA <=> CoA + 3-Oxopalmitoyl-CoA (R03991, EC 2.3.1.16). Catalysed by acetyl-CoA acyltransferase: JNX03_16425.
Step 5: Tetradecanoyl-CoA => trans-Tetradec-2-enoyl-CoA. Tetradecanoyl-CoA + FAD <=> trans-Tetradec-2-enoyl-CoA + FADH2 (R03990, EC 1.3.8.7, 1.3.8.8). Catalysed by acyl-CoA dehydrogenase: JNX03_13680, JNX03_19650; long-chain-acyl-CoA dehydrogenase: JNX03_09300.
Step 6: trans-Tetradec-2-enoyl-CoA <=> (S)-3-Hydroxytetradecanoyl-CoA. (S)-3-Hydroxytetradecanoyl-CoA <=> trans-Tetradec-2-enoyl-CoA + H2O (R04740, EC 4.2.1.17). Catalysed by 3-hydroxyacyl-CoA dehydrogenase / enoyl-CoA hydratase / 3-hydroxybutyryl-CoA epimerase: JNX03_09315.
Step 7: (S)-3-Hydroxytetradecanoyl-CoA <=> 3-Oxotetradecanoyl-CoA. (S)-3-Hydroxytetradecanoyl-CoA + NAD+ <=> 3-Oxotetradecanoyl-CoA + NADH (R04739, EC 1.1.1.35). Catalysed by 3-hydroxyacyl-CoA dehydrogenase / enoyl-CoA hydratase / 3-hydroxybutyryl-CoA epimerase: JNX03_09315; 3-hydroxyacyl-CoA dehydrogenase: JNX03_16420, JNX03_19640.
Step 8: 3-Oxotetradecanoyl-CoA <=> Lauroyl-CoA + Acetyl-CoA. Lauroyl-CoA + Acetyl-CoA <=> CoA + 3-Oxotetradecanoyl-CoA (R03858, EC 2.3.1.16). Catalysed by acetyl-CoA acyltransferase: JNX03_16425.
Step 9: Lauroyl-CoA => 2-trans-Dodecenoyl-CoA. Lauroyl-CoA + FAD <=> 2-trans-Dodecenoyl-CoA + FADH2 (R03857, EC 1.3.8.7, 1.3.8.8). Catalysed by acyl-CoA dehydrogenase: JNX03_13680, JNX03_19650; long-chain-acyl-CoA dehydrogenase: JNX03_09300.
Step 10: 2-trans-Dodecenoyl-CoA <=> (S)-3-Hydroxydodecanoyl-CoA. (S)-3-Hydroxydodecanoyl-CoA <=> 2-trans-Dodecenoyl-CoA + H2O (R04170, EC 4.2.1.17). Catalysed by 3-hydroxyacyl-CoA dehydrogenase / enoyl-CoA hydratase / 3-hydroxybutyryl-CoA epimerase: JNX03_09315.
Step 11: (S)-3-Hydroxydodecanoyl-CoA <=> 3-Oxododecanoyl-CoA. (S)-3-Hydroxydodecanoyl-CoA + NAD+ <=> 3-Oxododecanoyl-CoA + NADH + H+ (R04741, EC 1.1.1.35). Catalysed by 3-hydroxyacyl-CoA dehydrogenase / enoyl-CoA hydratase / 3-hydroxybutyryl-CoA epimerase: JNX03_09315; 3-hydroxyacyl-CoA dehydrogenase: JNX03_16420, JNX03_19640.
Step 12: 3-Oxododecanoyl-CoA <=> Decanoyl-CoA + Acetyl-CoA. Decanoyl-CoA + Acetyl-CoA <=> CoA + 3-Oxododecanoyl-CoA (R04742, EC 2.3.1.16). Catalysed by acetyl-CoA acyltransferase: JNX03_16425.
Step 13: Decanoyl-CoA => trans-Dec-2-enoyl-CoA. Decanoyl-CoA + FAD <=> trans-Dec-2-enoyl-CoA + FADH2 (R04754, EC 1.3.8.7, 1.3.8.8). Catalysed by acyl-CoA dehydrogenase: JNX03_13680, JNX03_19650; long-chain-acyl-CoA dehydrogenase: JNX03_09300.
Step 14: trans-Dec-2-enoyl-CoA <=> (S)-Hydroxydecanoyl-CoA. (S)-Hydroxydecanoyl-CoA <=> trans-Dec-2-enoyl-CoA + H2O (R04744, EC 4.2.1.17). Catalysed by 3-hydroxyacyl-CoA dehydrogenase / enoyl-CoA hydratase / 3-hydroxybutyryl-CoA epimerase: JNX03_09315.
Step 15: (S)-Hydroxydecanoyl-CoA <=> 3-Oxodecanoyl-CoA. (S)-Hydroxydecanoyl-CoA + NAD+ <=> 3-Oxodecanoyl-CoA + NADH + H+ (R04743, EC 1.1.1.35). Catalysed by 3-hydroxyacyl-CoA dehydrogenase: JNX03_16420, JNX03_19640.
Step 16: 3-Oxodecanoyl-CoA <=> Octanoyl-CoA + Acetyl-CoA. Octanoyl-CoA + Acetyl-CoA <=> CoA + 3-Oxodecanoyl-CoA (R03778, EC 2.3.1.16). Catalysed by acetyl-CoA acyltransferase: JNX03_16425.
Step 17: Octanoyl-CoA => trans-Oct-2-enoyl-CoA. Octanoyl-CoA + FAD <=> trans-Oct-2-enoyl-CoA + FADH2 (R03777, EC 1.3.8.7, 1.3.8.8). Catalysed by acyl-CoA dehydrogenase: JNX03_13680, JNX03_19650; long-chain-acyl-CoA dehydrogenase: JNX03_09300.
Step 18: trans-Oct-2-enoyl-CoA <=> (S)-3-Hydroxyoctanoyl-CoA. (S)-3-Hydroxyoctanoyl-CoA <=> trans-Oct-2-enoyl-CoA + H2O (R04746, EC 4.2.1.17). Catalysed by 3-hydroxyacyl-CoA dehydrogenase / enoyl-CoA hydratase / 3-hydroxybutyryl-CoA epimerase: JNX03_09315.
Step 19: (S)-3-Hydroxyoctanoyl-CoA <=> 3-Oxooctanoyl-CoA. (S)-3-Hydroxyoctanoyl-CoA + NAD+ <=> 3-Oxooctanoyl-CoA + NADH + H+ (R04745, EC 1.1.1.35). Catalysed by 3-hydroxyacyl-CoA dehydrogenase / enoyl-CoA hydratase / 3-hydroxybutyryl-CoA epimerase: JNX03_09315; 3-hydroxyacyl-CoA dehydrogenase: JNX03_16420, JNX03_19640.
Step 20: 3-Oxooctanoyl-CoA <=> Hexanoyl-CoA + Acetyl-CoA. Hexanoyl-CoA + Acetyl-CoA <=> CoA + 3-Oxooctanoyl-CoA (R04747, EC 2.3.1.16). Catalysed by acetyl-CoA acyltransferase: JNX03_16425.
Step 21: Hexanoyl-CoA => trans-Hex-2-enoyl-CoA. Hexanoyl-CoA + FAD <=> trans-Hex-2-enoyl-CoA + FADH2 (R04751, EC 1.3.8.7, 1.3.8.8). Catalysed by acyl-CoA dehydrogenase: JNX03_13680, JNX03_19650; long-chain-acyl-CoA dehydrogenase: JNX03_09300.
Step 22: trans-Hex-2-enoyl-CoA <=> (S)-Hydroxyhexanoyl-CoA. (S)-Hydroxyhexanoyl-CoA <=> trans-Hex-2-enoyl-CoA + H2O (R04749, EC 4.2.1.17). Catalysed by 3-hydroxyacyl-CoA dehydrogenase / enoyl-CoA hydratase / 3-hydroxybutyryl-CoA epimerase: JNX03_09315.
Step 23: (S)-Hydroxyhexanoyl-CoA <=> 3-Oxohexanoyl-CoA. (S)-Hydroxyhexanoyl-CoA + NAD+ <=> 3-Oxohexanoyl-CoA + NADH + H+ (R04748, EC 1.1.1.35). Catalysed by 3-hydroxyacyl-CoA dehydrogenase / enoyl-CoA hydratase / 3-hydroxybutyryl-CoA epimerase: JNX03_09315; 3-hydroxyacyl-CoA dehydrogenase: JNX03_16420, JNX03_19640.
Step 24: 3-Oxohexanoyl-CoA <=> Butanoyl-CoA + Acetyl-CoA. Acetyl-CoA + Butanoyl-CoA <=> CoA + 3-Oxohexanoyl-CoA (R01177, EC 2.3.1.16, 2.3.1.9). Catalysed by acetyl-CoA C-acetyltransferase: JNX03_09310, JNX03_09785, JNX03_11625, JNX03_13965, JNX03_14870, JNX03_16425.
Step 25: Butanoyl-CoA <=> Crotonoyl-CoA. Butanoyl-CoA + FAD <=> FADH2 + Crotonoyl-CoA (R01175, EC 1.3.8.7). Catalysed by acyl-CoA dehydrogenase: JNX03_13680, JNX03_19650.
Step 26: Crotonoyl-CoA <=> (S)-3-Hydroxybutanoyl-CoA. (S)-3-Hydroxybutanoyl-CoA <=> Crotonoyl-CoA + H2O (R03026, EC 4.2.1.17). Catalysed by 3-hydroxyacyl-CoA dehydrogenase / enoyl-CoA hydratase / 3-hydroxybutyryl-CoA epimerase: JNX03_09315.
Step 27: (S)-3-Hydroxybutanoyl-CoA <=> Acetoacetyl-CoA. (S)-3-Hydroxybutanoyl-CoA + NAD+ <=> Acetoacetyl-CoA + NADH + H+ (R01975, EC 1.1.1.35). Catalysed by 3-hydroxyacyl-CoA dehydrogenase / enoyl-CoA hydratase / 3-hydroxybutyryl-CoA epimerase: JNX03_09315; 3-hydroxyacyl-CoA dehydrogenase: JNX03_16420, JNX03_19640.
Step 28: Acetoacetyl-CoA <=> Acetyl-CoA. 2 Acetyl-CoA <=> CoA + Acetoacetyl-CoA (R00238, EC 2.3.1.16, 2.3.1.9). Catalysed by acetyl-CoA C-acetyltransferase: JNX03_09310, JNX03_09785, JNX03_11625, JNX03_13965, JNX03_14870, JNX03_16425.

[Reaction sequence 3 (genes listed for only part of it)]
Step 1: Acetyl-CoA => Malonyl-CoA. ATP + Acetyl-CoA + HCO3- <=> ADP + Orthophosphate + Malonyl-CoA (R00742, EC 6.4.1.2). Catalysed by acetyl-CoA carboxylase, biotin carboxylase subunit: accC (JNX03_02690); acetyl-CoA carboxylase carboxyl transferase subunit alpha: JNX03_11805; acetyl-CoA carboxylase biotin carboxyl carrier protein: accB (JNX03_02695).
Step 2: Malonyl-CoA => Malonyl-[acyl-carrier protein]. Malonyl-CoA + Acyl-carrier protein <=> CoA + Malonyl-[acyl-carrier protein] (R01626, EC 2.3.1.39). Catalysed by [acyl-carrier-protein] S-malonyltransferase: fabD (JNX03_02825).
Step 3: From the substrate of step 1: Acetyl-CoA => Acetyl-[acyl-carrier protein]. Reaction R01624. No gene is listed for this step.
Step 4: Acetyl-[acyl-carrier protein] + Malonyl-[acyl-carrier protein] => Acetoacetyl-[acp]. Reaction R04355 (fabB, fabF), as in step 1 of reaction sequence 1.
Alternative to steps 3-4: Acetyl-CoA + Malonyl-[acyl-carrier protein] => Acetoacetyl-[acp]. Acetyl-CoA + Malonyl-[acyl-carrier protein] <=> Acetoacetyl-[acp] + CoA + CO2 (R10707, EC 2.3.1.180). Catalysed by 3-oxoacyl-[acyl-carrier-protein] synthase III: JNX03_05535.

[Further reactions]
Hexadecanoic acid => Palmitoyl-CoA. ATP + Hexadecanoic acid + CoA <=> AMP + Palmitoyl-CoA + Diphosphate (R01280, EC 6.2.1.3). Catalysed by long-chain-fatty-acid---CoA ligase: JNX03_02700, JNX03_15140, JNX03_19215.
Hexadecanoyl-[acp] => 3-Oxostearoyl-[acp]. Hexadecanoyl-[acp] + Malonyl-[acyl-carrier protein] <=> 3-Oxostearoyl-[acp] + Acyl-carrier protein + CO2 (R07762, EC 2.3.1.179, 2.3.1.41). Catalysed by 3-oxoacyl-[acyl-carrier-protein] synthase I: fabB; 3-oxoacyl-[acyl-carrier-protein] synthase II: fabF.
3-Oxostearoyl-[acp] => (3R)-3-Hydroxyoctadecanoyl-[acyl-carrier protein]. 3-Oxostearoyl-[acp] + NADPH + H+ <=> (3R)-3-Hydroxyoctadecanoyl-[acyl-carrier protein] + NADP+ (R07763, EC 1.1.1.100). Catalysed by 3-oxoacyl-[acyl-carrier protein] reductase: fabG, JNX03_06080, JNX03_12655, JNX03_13045, JNX03_16890, JNX03_17070.
(3R)-3-Hydroxyoctadecanoyl-[acyl-carrier protein] => (2E)-Octadecenoyl-[acp]. (3R)-3-Hydroxyoctadecanoyl-[acyl-carrier protein] <=> (2E)-Octadecenoyl-[acp] + H2O (R07764, EC 2.3.1.-, 4.2.1.-). Catalysed by 3-hydroxyacyl-[acyl-carrier-protein] dehydratase: fabZ.
(2E)-Octadecenoyl-[acp] => Octadecanoyl-[acyl-carrier protein]. (2E)-Octadecenoyl-[acp] + NADH + H+ <=> Octadecanoyl-[acyl-carrier protein] + NAD+ (R07765, EC 1.3.1.9). Catalysed by enoyl-[acyl-carrier protein] reductase I: fabI, JNX03_09120.

The pathway described above: Fatty acid metabolism - Sulfitobacter mediterraneus
KEGG pathway smed01212
Class: Pathway map

[Modules complete in this genome]
beta-Oxidation, acyl-CoA synthesis (M00086)
Fatty acid biosynthesis, elongation (M00083)
beta-Oxidation (M00087)

[Related pathways]
Citrate cycle (TCA cycle)
